Histidine metabolism in Chloracidobacterium thermophilum B
Subsystem of KBase model GCF_000226295.1, a genome-scale metabolic model of Chloracidobacterium thermophilum B. It holds 17 reactions and 16 genes.
The model file names no subsystems; reactions are grouped by the subsystem or pathway that their identifiers have in BiGG, VMH, KEGG or MetaCyc, so a group may be only a fragment of its pathway.

1. 5-Amino-2-oxopentanoate:2-oxoglutarate aminotransferase, EC 2.6.1.9
   2-Oxoglutarate + L-histidinol-phosphate <-> L-Glutamate + imidazole acetol-phosphate  (cytosol)
   Genes: CABTHER_RS03140

2. N-Formyl-L-glutamate amidohydrolase, EC 3.5.1.68
   H2O + N-Formyl-L-glutamate <-> L-Glutamate + Formate  (cytosol)
   Genes: CABTHER_RS05070

3. 5-Formiminotetrahydrofolate:L-glutamate N-formiminotransferase, EC 2.1.2.5
   L-Glutamate + 5-Formiminotetrahydrofolate <-> Tetrahydrofolate + N-Formimino-L-glutamate  (cytosol)
   Genes: CABTHER_RS09370

4. N-Formimino-L-glutamate iminohydrolase, EC 3.5.3.13
   H2O + N-Formimino-L-glutamate <-> NH3 + N-Formyl-L-glutamate  (cytosol)
   Genes: CABTHER_RS05075

5. 1-(5-phospho-D-ribosyl)-ATP:diphosphate phospho-alpha-D-ribosyl-transferase, EC 2.4.2.17
   ATP + PRPP -> PPi + H+ + Phosphoribosyl-ATP  (cytosol)
   Genes: CABTHER_RS07495

6. Phosphoribosyl-ATP pyrophosphohydrolase, EC 3.6.1.31
   H2O + Phosphoribosyl-ATP -> PPi + 2 H+ + Phosphoribosyl-AMP  (cytosol)
   Genes: CABTHER_RS05020

7. 1-(5-phospho-D-ribosyl)-AMP 1,6-hydrolase, EC 3.5.4.19
   H2O + Phosphoribosyl-AMP <-> phosphoribosylformiminoaicar-phosphate  (cytosol)
   Genes: CABTHER_RS05020

8. N-(5'-Phospho-D-ribosylformimino)-5-amino-1- (5''-phospho-D-ribosyl)-4-imidazolecarboxamide ketol-isomerase, EC 5.3.1.16
   H+ + phosphoribosylformiminoaicar-phosphate <-> phosphoribulosylformimino-AICAR-phosphate  (cytosol)
   Genes: CABTHER_RS09570

9. Imidazole-glycerol-3-phosphate synthase, EC 2.4.2.-, 4.1.3.-, 4.3.2.10
   L-Glutamine + phosphoribulosylformimino-AICAR-phosphate -> L-Glutamate + 2 H+ + D-erythro-imidazol-glycerol-phosphate + AICAR  (cytosol)
   Genes: CABTHER_RS01360 and CABTHER_RS10075

10. D-erythro-1-(Imidazol-4-yl)glycerol 3-phosphate hydro-lyase, EC 4.2.1.19
   D-erythro-imidazol-glycerol-phosphate -> H2O + imidazole acetol-phosphate  (cytosol)
   Genes: CABTHER_RS05740

11. 4-imidazolone-5-propanoate amidohydrolase, EC 3.5.2.7
   H2O + H+ + 4-Imidazolone-5-propanoate -> N-Formimino-L-glutamate  (cytosol)
   Genes: CABTHER_RS05065

12. Imidazole acetaldehyde:NAD+ oxidoreductase, EC 1.2.1.3
   H2O + NAD + Imidazole acetaldehyde -> NADH + 2 H+ + 4-Imidazoleacetate  (cytosol)
   Genes: CABTHER_RS12365 and CABTHER_RS11610

13. 4,5-Dihydro-4-oxo-5-imidazolepropanoate hydro-lyase, EC 4.2.1.49
   H+ + 4-Imidazolone-5-propanoate <-> H2O + Urocanate  (cytosol)
   Genes: CABTHER_RS05060

14. L-Histidinol-phosphate phosphohydrolase, EC 3.1.3.15
   H2O + L-histidinol-phosphate -> Phosphate + L-Histidinol  (cytosol)

15. L-Histidinol:NAD+ oxidoreductase, EC 1.1.1.23
   NAD + L-Histidinol <-> NADH + H+ + L-Histidinal  (cytosol)
   Genes: CABTHER_RS09870

16. L-Histidinal:NAD+ oxidoreductase, EC 1.1.1.23
   H2O + NAD + L-Histidinal -> NADH + 2 H+ + L-Histidine  (cytosol)
   Genes: CABTHER_RS09870

17. L-histidine ammonia-lyase (urocanate-forming), EC 4.3.1.3
   L-Histidine -> NH3 + Urocanate  (cytosol)
   Genes: CABTHER_RS00760